A KEGG organism pathway
Organism: Enterobacter cancerogenus (Prokaryotes > Bacteria > Enterobacteria > Enterobacter) (part 2 of 3)
The steps and any description are KEGG's general ones. This genome's genes are matched to them by orthology.

[Reaction sequence 15]
2. 3-Methyl-2-oxobutanoic acid <=> 2-Dehydropantoate. 5,10-Methylenetetrahydrofolate + 3-Methyl-2-oxobutanoic acid + H2O <=> Tetrahydrofolate + 2-Dehydropantoate (R01226, EC 2.1.2.11). Catalysed by 3-methyl-2-oxobutanoate hydroxymethyltransferase: panB (CWI88_18250).
3. 2-Dehydropantoate <=> (R)-Pantoate. (R)-Pantoate + NADP+ <=> 2-Dehydropantoate + NADPH + H+ (R02472, EC 1.1.1.169). Catalysed by 2-dehydropantoate 2-reductase: CWI88_17380.
4. New starting compound: L-Aspartate <=> beta-Alanine. L-Aspartate <=> beta-Alanine + CO2 (R00489, EC 4.1.1.11). Catalysed by aspartate 1-decarboxylase: panD (CWI88_18260).
5. (R)-Pantoate + beta-Alanine <=> Pantothenate. ATP + (R)-Pantoate + beta-Alanine <=> AMP + Diphosphate + Pantothenate (R02473, EC 6.3.2.1). Catalysed by pantoate--beta-alanine ligase: CWI88_18255.

[Reaction sequence 16]
1. 3-Methyl-2-oxobutanoic acid + Acetyl-CoA <=> alpha-Isopropylmalate. alpha-Isopropylmalate + CoA <=> Acetyl-CoA + 3-Methyl-2-oxobutanoic acid + H2O (R01213, EC 2.3.3.13). Catalysed by 2-isopropylmalate synthase: leuA (CWI88_04985), CWI88_18590.
2. alpha-Isopropylmalate <=> (2R,3S)-3-Isopropylmalate. alpha-Isopropylmalate <=> 2-Isopropylmaleate + H2O (R03968, EC 4.2.1.33). Catalysed by 3-isopropylmalate/(R)-2-methylmalate dehydratase large subunit: leuC (CWI88_18600); 3-isopropylmalate/(R)-2-methylmalate dehydratase small subunit: leuD (CWI88_18605). Then: (2R,3S)-3-Isopropylmalate <=> 2-Isopropylmaleate + H2O (R04001, EC 4.2.1.33). Catalysed by 3-isopropylmalate/(R)-2-methylmalate dehydratase large subunit: leuC; 3-isopropylmalate/(R)-2-methylmalate dehydratase small subunit: leuD.
3. (2R,3S)-3-Isopropylmalate => 4-Methyl-2-oxopentanoate. (2R,3S)-3-Isopropylmalate + NAD+ <=> (2S)-2-Isopropyl-3-oxosuccinate + NADH + H+ (R04426, EC 1.1.1.85). Catalysed by 3-isopropylmalate dehydrogenase: leuB (CWI88_18595). Then: 4-Methyl-2-oxopentanoate + CO2 <=> (2S)-2-Isopropyl-3-oxosuccinate (R01652). Non-enzymatic.

[Reaction sequence 17]
1. Chorismate <=> Prephenate (R01715, EC 5.4.99.5). Catalysed by chorismate mutase / prephenate dehydratase: pheA (CWI88_05545); chorismate mutase / prephenate dehydrogenase: tyrA (CWI88_05535).
2. Prephenate <=> Phenylpyruvate. Prephenate <=> Phenylpyruvate + H2O + CO2 (R01373, EC 4.2.1.51). Catalysed by chorismate mutase / prephenate dehydratase: pheA.
3. Phenylpyruvate <=> L-Phenylalanine. L-Phenylalanine + 2-Oxoglutarate <=> Phenylpyruvate + L-Glutamate (R00694, EC 2.6.1.1, 2.6.1.57, 2.6.1.9). Catalysed by aspartate aminotransferase: CWI88_14575; histidinol-phosphate aminotransferase: CWI88_07990; aromatic-amino-acid transaminase: CWI88_01505.

[Reaction sequence 18]
1. L-Serine <=> O-Acetyl-L-serine. L-Serine + Acetyl-CoA <=> O-Acetyl-L-serine + CoA (R00586, EC 2.3.1.30). Catalysed by serine O-acetyltransferase: CWI88_00770.
2. O-Acetyl-L-serine + Hydrogen sulfide <=> L-Cysteine. O-Acetyl-L-serine + Hydrogen sulfide <=> L-Cysteine + Acetate (R00897, EC 2.5.1.47). Catalysed by cysteine synthase: cysK (CWI88_06305).

[Reaction sequence 19 (genes listed for only part of it)]
1. Dimethylallyl diphosphate + Isopentenyl diphosphate <=> Geranyl diphosphate. Dimethylallyl diphosphate + Isopentenyl diphosphate <=> Diphosphate + Geranyl diphosphate (R01658, EC 2.5.1.1). Catalysed by farnesyl diphosphate synthase: CWI88_17420.
2. Geranyl diphosphate + Isopentenyl diphosphate <=> trans,trans-Farnesyl diphosphate. Geranyl diphosphate + Isopentenyl diphosphate <=> Diphosphate + trans,trans-Farnesyl diphosphate (R02003, EC 2.5.1.10). Catalysed by farnesyl diphosphate synthase: CWI88_17420.
3. trans,trans-Farnesyl diphosphate + Isopentenyl diphosphate <=> Geranylgeranyl diphosphate. Reaction R02061. No gene is listed for this step.

[Reaction sequence 20 (genes listed for only part of it)]
1. L-Aspartate <=> 4-Phospho-L-aspartate. Reaction R00480 (CWI88_01355, CWI88_18920, metL), as in step 1 of reaction sequence 13.
2. 4-Phospho-L-aspartate <=> L-Aspartate 4-semialdehyde. Reaction R02291 (asd), as in step 2 of reaction sequence 13.
3. L-Aspartate 4-semialdehyde <=> (2S,4S)-4-Hydroxy-2,3,4,5-tetrahydrodipicolinate. L-Aspartate 4-semialdehyde + Pyruvate <=> (2S,4S)-4-Hydroxy-2,3,4,5-tetrahydrodipicolinate + H2O (R10147, EC 4.3.3.7). Catalysed by 4-hydroxy-tetrahydrodipicolinate synthase: CWI88_06130, CWI88_14315.
4. (2S,4S)-4-Hydroxy-2,3,4,5-tetrahydrodipicolinate <=> 2,3,4,5-Tetrahydrodipicolinate. 2,3,4,5-Tetrahydrodipicolinate + NAD+ + H2O <=> (2S,4S)-4-Hydroxy-2,3,4,5-tetrahydrodipicolinate + NADH + H+ (R04198, EC 1.17.1.8). Catalysed by 4-hydroxy-tetrahydrodipicolinate reductase: CWI88_18765. Alternatively: 2,3,4,5-Tetrahydrodipicolinate + NADP+ + H2O <=> (2S,4S)-4-Hydroxy-2,3,4,5-tetrahydrodipicolinate + NADPH + H+ (R04199, EC 1.17.1.8). Catalysed by 4-hydroxy-tetrahydrodipicolinate reductase: CWI88_18765.
5. 2,3,4,5-Tetrahydrodipicolinate <=> LL-2,6-Diaminoheptanedioate. Reaction R07613. No gene is listed for this step.
6. LL-2,6-Diaminoheptanedioate <=> meso-2,6-Diaminoheptanedioate (R02735, EC 5.1.1.7). Catalysed by diaminopimelate epimerase: CWI88_21860.
7. meso-2,6-Diaminoheptanedioate <=> L-Lysine. meso-2,6-Diaminoheptanedioate <=> L-Lysine + CO2 (R00451, EC 4.1.1.20). Catalysed by diaminopimelate decarboxylase: CWI88_04285.

[Reaction sequence 21 (genes listed for only part of it)]
1. Ammonia <=> L-Glutamine. ATP + L-Glutamate + Ammonia <=> ADP + Orthophosphate + L-Glutamine (R00253, EC 6.3.1.2). Catalysed by glutamine synthetase: glnA (CWI88_22530).
2. L-Glutamine <=> Carbamoyl phosphate. 2 ATP + L-Glutamine + HCO3- + H2O <=> 2 ADP + Orthophosphate + L-Glutamate + Carbamoyl phosphate (R00575, EC 6.3.5.5). Catalysed by carbamoyl-phosphate synthase large subunit: carB (CWI88_18750); carbamoyl-phosphate synthase small subunit: CWI88_18755.
3. Carbamoyl phosphate <=> L-Citrulline. Carbamoyl phosphate + L-Ornithine <=> Orthophosphate + L-Citrulline (R01398, EC 2.1.3.3). Catalysed by ornithine carbamoyltransferase: argF (CWI88_19600), argF (CWI88_19645).
4. L-Citrulline <=> N-(L-Arginino)succinate. ATP + L-Citrulline + L-Aspartate <=> AMP + Diphosphate + N-(L-Arginino)succinate (R01954, EC 6.3.4.5). Catalysed by argininosuccinate synthase: CWI88_02595.
5. N-(L-Arginino)succinate <=> L-Arginine. N-(L-Arginino)succinate <=> Fumarate + L-Arginine (R01086, EC 4.3.2.1). Catalysed by argininosuccinate lyase: CWI88_22130.
6. L-Arginine <=> CO2 + Ammonia. Reaction R13308. No gene is listed for this step.

[Reaction sequence 22 (genes listed for only part of it)]
1. D-Glucose 1-phosphate <=> dTDP-glucose. dTTP + D-Glucose 1-phosphate <=> Diphosphate + dTDP-glucose (R02328, EC 2.7.7.24). Catalysed by glucose-1-phosphate thymidylyltransferase: CWI88_07945.
2. dTDP-glucose <=> dTDP-4-oxo-6-deoxy-D-glucose. dTDP-glucose <=> dTDP-4-oxo-6-deoxy-D-glucose + H2O (R06513, EC 4.2.1.46). Catalysed by dTDP-glucose 4,6-dehydratase: rfbB (CWI88_07940).
3. dTDP-4-oxo-6-deoxy-D-glucose <=> dTDP-4-dehydro-beta-L-rhamnose. Reaction R06514. No gene is listed for this step.
4. dTDP-4-dehydro-beta-L-rhamnose <=> dTDP-L-rhamnose. Reaction R02777. No gene is listed for this step.

[Further reactions]
* 3-Oxo-OPC8-CoA <=> OPC6-CoA. OPC6-CoA + Acetyl-CoA <=> CoA + 3-Oxo-OPC8-CoA (R07891, EC 2.3.1.16). Catalysed by acetyl-CoA acyltransferase: fadI (CWI88_06515), fadA (CWI88_21655).
* 3-Oxo-OPC6-CoA <=> OPC4-CoA. OPC4-CoA + Acetyl-CoA <=> CoA + 3-Oxo-OPC6-CoA (R07895, EC 2.3.1.16). Catalysed by acetyl-CoA acyltransferase: fadI, fadA.
* 3-Oxo-OPC4-CoA <=> (+)-7-Isojasmonic acid CoA. (+)-7-Isojasmonic acid CoA + Acetyl-CoA <=> CoA + 3-Oxo-OPC4-CoA (R07899, EC 2.3.1.16). Catalysed by acetyl-CoA acyltransferase: fadI, fadA.
* Acetyl-CoA <=> Acetoacetyl-CoA. 2 Acetyl-CoA <=> CoA + Acetoacetyl-CoA (R00238, EC 2.3.1.16, 2.3.1.9). Catalysed by acetyl-CoA C-acetyltransferase: CWI88_04210; acetyl-CoA acyltransferase: fadI, fadA.
* trans-Anhydromevalonate 5-phosphate <=> Isopentenyl phosphate. trans-Anhydromevalonate 5-phosphate <=> Isopentenyl phosphate + CO2 (R12895, EC 4.1.1.126). Catalysed by flavin prenyltransferase: CWI88_04710, CWI88_06630.
* 2-Phosphoglycolate <=> Glycolate. 2-Phosphoglycolate + H2O <=> Glycolate + Orthophosphate (R01334, EC 3.1.3.18). Catalysed by phosphoglycolate phosphatase: CWI88_20910.
* Hydrogen peroxide <=> Oxygen. 2 Hydrogen peroxide <=> Oxygen + 2 H2O (R00009, EC 1.11.1.6). Catalysed by catalase: CWI88_13335.
* Glyoxylate + L-Glutamate <=> 2-Oxoglutarate + Glycine. Glycine + 2-Oxoglutarate <=> Glyoxylate + L-Glutamate (R00372, EC 2.6.1.-). Catalysed by 2-aminoadipate transaminase: CWI88_05150.
* Glycine <=> L-Serine. 5,10-Methylenetetrahydrofolate + Glycine + H2O <=> Tetrahydrofolate + L-Serine (R00945, EC 2.1.2.1). Catalysed by glycine hydroxymethyltransferase: CWI88_05805.
* Hydroxypyruvate <=> D-Glycerate. D-Glycerate + NAD+ <=> Hydroxypyruvate + NADH + H+ (R01388, EC 1.1.1.81). Catalysed by glyoxylate/hydroxypyruvate/2-ketogluconate reductase: CWI88_01015; glyoxylate/hydroxypyruvate reductase: CWI88_14185.
* Hydroxypyruvate <=> D-Glycerate. D-Glycerate + NADP+ <=> Hydroxypyruvate + NADPH + H+ (R01392, EC 1.1.1.79, 1.1.1.81). Catalysed by glyoxylate/hydroxypyruvate/2-ketogluconate reductase: CWI88_01015; glyoxylate/hydroxypyruvate reductase: CWI88_14185.
* Glycine <=> Ammonia. Glycine + Tetrahydrofolate + NAD+ <=> 5,10-Methylenetetrahydrofolate + Ammonia + CO2 + NADH + H+ (R01221, EC 1.4.1.27). Catalysed by glycine cleavage system P protein (glycine dehydrogenase): CWI88_04070; dihydrolipoyl dehydrogenase: lpdA (CWI88_18380); glycine cleavage system T protein (aminomethyltransferase): gcvT (CWI88_04060); glycine cleavage system H protein: gcvH (CWI88_04065).
* D-Fructose 6-phosphate <=> D-Mannose 6-phosphate. D-Mannose 6-phosphate <=> D-Fructose 6-phosphate (R00772, EC 5.3.1.8). Catalysed by mannose-6-phosphate isomerase: CWI88_12655.
* D-Mannose 6-phosphate <=> D-Mannose 1-phosphate (R01818, EC 5.4.2.8). Catalysed by phosphomannomutase: CWI88_07810, CWI88_21755.
* D-Mannose 1-phosphate <=> GDP-mannose. GTP + D-Mannose 1-phosphate <=> Diphosphate + GDP-mannose (R00885, EC 2.7.7.13). Catalysed by mannose-1-phosphate guanylyltransferase: CWI88_07805.
* Anthraniloyl-CoA <=> 2-Methylquinolin-4-ol. Anthraniloyl-CoA + 2 Malonyl-CoA <=> 2-Methylquinolin-4-ol + 3 CO2 + 3 CoA (R12049, EC 2.3.1.-). Catalysed by acyl carrier protein: CWI88_13880.
* Indoleglycerol phosphate <=> Indole. Indoleglycerol phosphate <=> Indole + D-Glyceraldehyde 3-phosphate (R02340, EC 4.2.1.20). Catalysed by tryptophan synthase alpha chain: CWI88_10385; tryptophan synthase beta chain: trpB.
* L-Methionine <=> S-Adenosyl-L-methionine. Orthophosphate + Diphosphate + S-Adenosyl-L-methionine <=> ATP + L-Methionine + H2O (R00177, EC 2.5.1.6). Catalysed by S-adenosylmethionine synthetase: metK (CWI88_03795).
* Prephenate <=> L-Arogenate. Oxaloacetate + L-Arogenate <=> L-Aspartate + Prephenate (R01731, EC 2.6.1.57). Catalysed by aromatic-amino-acid transaminase: CWI88_01505.
* L-Arogenate <=> L-Phenylalanine. L-Arogenate <=> L-Phenylalanine + H2O + CO2 (R00691, EC 4.2.1.51). Catalysed by chorismate mutase / prephenate dehydratase: pheA.
* L-Lysine <=> Cadaverine. L-Lysine <=> Cadaverine + CO2 (R00462, EC 4.1.1.18). Catalysed by lysine decarboxylase: CWI88_18000.
* L-Glutamate + L-Cysteine => gamma-L-Glutamyl-L-cysteine. ATP + L-Glutamate + L-Cysteine <=> ADP + Orthophosphate + gamma-L-Glutamyl-L-cysteine (R00894, EC 6.3.2.2). Catalysed by glutamate---cysteine ligase: gshA (CWI88_04970).
* trans,trans-Farnesyl diphosphate <=> di-trans,poly-cis-Undecaprenyl diphosphate. trans,trans-Farnesyl diphosphate + 8 Isopentenyl diphosphate <=> di-trans,poly-cis-Undecaprenyl diphosphate + 8 Diphosphate (R06447, EC 2.5.1.31). Catalysed by undecaprenyl diphosphate synthase: CWI88_18060.
* trans,trans-Farnesyl diphosphate <=> all-trans-Octaprenyl diphosphate. trans,trans-Farnesyl diphosphate + 5 Isopentenyl diphosphate <=> all-trans-Octaprenyl diphosphate + 5 Diphosphate (R09248, EC 2.5.1.90). Catalysed by octaprenyl-diphosphate synthase: CWI88_02515.
* Acyl-carrier protein + Malonyl-CoA <=> Malonyl-[acyl-carrier protein]. Malonyl-CoA + Acyl-carrier protein <=> CoA + Malonyl-[acyl-carrier protein] (R01626, EC 2.3.1.39). Catalysed by [acyl-carrier-protein] S-malonyltransferase: fabD (CWI88_13890).
* Acetyl-CoA <=> Malonyl-CoA. ATP + Acetyl-CoA + HCO3- <=> ADP + Orthophosphate + Malonyl-CoA (R00742, EC 6.4.1.2). Catalysed by acetyl-CoA carboxylase, biotin carboxylase subunit: accC (CWI88_02105); acetyl-CoA carboxylase carboxyl transferase subunit alpha: CWI88_18005; acetyl-CoA carboxylase carboxyl transferase subunit beta: CWI88_06605; acetyl-CoA carboxylase biotin carboxyl carrier protein: CWI88_02110.
* Acetaldehyde <=> Acetate. Acetaldehyde + NAD+ + H2O <=> Acetate + NADH + H+ (R00710, EC 1.2.1.3). Catalysed by aldehyde dehydrogenase (NAD+): CWI88_19370.
* Acetate <=> Acetyl-CoA. ATP + Acetate + CoA <=> AMP + Diphosphate + Acetyl-CoA (R00235, EC 6.2.1.1). Catalysed by acetyl-CoA synthetase: acs (CWI88_01860).
* Propanoyl-CoA + Acetyl-CoA <=> 2-Methylacetoacetyl-CoA. Propanoyl-CoA + Acetyl-CoA <=> CoA + 2-Methylacetoacetyl-CoA (R00927, EC 2.3.1.16). Catalysed by acetyl-CoA acyltransferase: fadI, fadA.
* cis-beta-D-Glucosyl-2-hydroxycinnamate <=> cis-2-Hydroxycinnamate. cis-beta-D-Glucosyl-2-hydroxycinnamate + H2O <=> cis-2-Hydroxycinnamate + D-Glucose (R04998, EC 3.2.1.21). Catalysed by beta-glucosidase: CWI88_07455.
* Acetaldehyde <=> Acetate. Acetaldehyde + NADP+ + H2O <=> Acetate + NADPH + H+ (R00711, EC 1.2.1.-). Catalysed by aldehyde dehydrogenase: CWI88_00845.
* Malonyl-CoA <=> Dodecanoyl-[acyl-carrier protein]. Malonyl-CoA + Acetyl-CoA <=> Dodecanoyl-[acyl-carrier protein] (R11671). Catalysed by 3-oxoacyl-[acyl-carrier protein] reductase: CWI88_13885, CWI88_16400; enoyl-[acyl-carrier protein] reductase I: CWI88_10535; [acyl-carrier-protein] S-malonyltransferase: fabD.
* L-Aspartate <=> Oxaloacetate. L-Aspartate + 2-Oxoglutarate <=> Oxaloacetate + L-Glutamate (R00355, EC 2.6.1.1). Catalysed by aspartate aminotransferase: CWI88_14575.
* Oxaloacetate <=> Phosphoenolpyruvate. ATP + Oxaloacetate <=> ADP + Phosphoenolpyruvate + CO2 (R00341, EC 4.1.1.49). Catalysed by phosphoenolpyruvate carboxykinase (ATP): pckA (CWI88_21010).
* Pyruvate <=> Phosphoenolpyruvate. ATP + Pyruvate + H2O <=> AMP + Phosphoenolpyruvate + Orthophosphate (R00199, EC 2.7.9.2). Catalysed by pyruvate, water dikinase: CWI88_13160.
* Pyruvate <=> Phosphoenolpyruvate. ATP + Pyruvate <=> ADP + Phosphoenolpyruvate (R00200, EC 2.7.1.40). Catalysed by pyruvate kinase: pyk (CWI88_09120), CWI88_13010.
* Pyruvate <=> Acetyl-CoA. Pyruvate + CoA + NAD+ <=> Acetyl-CoA + CO2 + NADH + H+ (R00209, EC 1.2.1.104). Catalysed by pyruvate dehydrogenase E1 component: aceE (CWI88_18390); dihydrolipoyl dehydrogenase: lpdA; pyruvate dehydrogenase E2 component (dihydrolipoyllysine-residue acetyltransferase): aceF (CWI88_18385).
* Pyruvate <=> Acetyl-CoA. 2 Reduced ferredoxin + Acetyl-CoA + CO2 + 2 H+ <=> 2 Oxidized ferredoxin + Pyruvate + CoA (R01196, EC 1.2.7.1). Catalysed by pyruvate-ferredoxin/flavodoxin oxidoreductase: nifJ (CWI88_10945).
* 4-Coumarate <=> 4-Hydroxystyrene. 4-Coumarate <=> 4-Hydroxystyrene + CO2 (R02952, EC 4.1.1.102). Catalysed by flavin prenyltransferase: CWI88_04710, CWI88_06630.
* Sinapyl alcohol <=> Syringyl lignin (R03919, EC 1.11.1.21). Catalysed by catalase-peroxidase: katG (CWI88_22155).
* Dopamine <=> 3,4-Dihydroxyphenylacetaldehyde. Dopamine + H2O + Oxygen <=> 3,4-Dihydroxyphenylacetaldehyde + Ammonia + Hydrogen peroxide (R04300, EC 1.4.3.21). Catalysed by primary-amine oxidase: CWI88_12240.
* L-Tyrosine <=> 3-(4-Hydroxyphenyl)pyruvate. L-Tyrosine + 2-Oxoglutarate <=> 3-(4-Hydroxyphenyl)pyruvate + L-Glutamate (R00734, EC 2.6.1.1, 2.6.1.57, 2.6.1.9). Catalysed by aspartate aminotransferase: CWI88_14575; histidinol-phosphate aminotransferase: CWI88_07990; aromatic-amino-acid transaminase: CWI88_01505.
* Coniferyl alcohol <=> Guaiacyl lignin (R02596, EC 1.11.1.21). Catalysed by catalase-peroxidase: katG.
* 4-Coumaryl alcohol <=> p-Hydroxyphenyl lignin (R04007, EC 1.11.1.21). Catalysed by catalase-peroxidase: katG.
* Dimethylallyl diphosphate <=> tRNA containing 6-isopentenyladenosine. Dimethylallyl diphosphate + tRNA adenine <=> Diphosphate + tRNA containing 6-isopentenyladenosine (R01122, EC 2.5.1.75). Catalysed by tRNA dimethylallyltransferase: CWI88_20175.
* Dimethylallyl diphosphate <=> 1-Hydroxy-2-methyl-2-butenyl 4-diphosphate. Dimethylallyl diphosphate + 2 Oxidized ferredoxin + H2O <=> 1-Hydroxy-2-methyl-2-butenyl 4-diphosphate + 2 Reduced ferredoxin + 2 H+ (R08210, EC 1.17.7.4). Catalysed by 4-hydroxy-3-methylbut-2-en-1-yl diphosphate reductase: CWI88_18810.
* Menaquinone <=> Menaquinol. Menaquinone + H+ + NADH <=> Menaquinol + NAD+ (R02964, EC 1.6.5.2). Catalysed by NAD(P)H dehydrogenase (quinone): CWI88_12155; NAD(P)H dehydrogenase (quinone): CWI88_14280; NAD(P)H dehydrogenase (quinone): CWI88_19990.
* Isochorismate <=> (2S,3S)-2,3-Dihydro-2,3-dihydroxybenzoate. Isochorismate + H2O <=> (2S,3S)-2,3-Dihydro-2,3-dihydroxybenzoate + Pyruvate (R03037, EC 3.3.2.1). Catalysed by bifunctional isochorismate lyase / aryl carrier protein: CWI88_16435.
* (2S,3S)-2,3-Dihydro-2,3-dihydroxybenzoate <=> 2,3-Dihydroxybenzoate. (2S,3S)-2,3-Dihydro-2,3-dihydroxybenzoate + NAD+ <=> 2,3-Dihydroxybenzoate + NADH + H+ (R01505, EC 1.3.1.28). Catalysed by 2,3-dihydro-2,3-dihydroxybenzoate dehydrogenase: CWI88_16430.
* 2,3-Dihydroxybenzoate <=> Enterochelin. 6 ATP + 3 2,3-Dihydroxybenzoate + 3 L-Serine <=> Enterochelin + 6 AMP + 6 Diphosphate (R07644, EC 6.3.2.14). Catalysed by bifunctional isochorismate lyase / aryl carrier protein: CWI88_16435; enterobactin synthetase component D / holo-[acyl-carrier protein] synthase: CWI88_16500; 2,3-dihydroxybenzoate---[aryl-carrier protein] ligase: entE (CWI88_16440); L-serine---[L-seryl-carrier protein] ligase: entF (CWI88_16475).
* Phylloquinol <=> Phylloquinone. Phylloquinone + NADH + H+ <=> Phylloquinol + NAD+ (R03816, EC 1.6.5.2). Catalysed by NAD(P)H dehydrogenase (quinone): CWI88_12155; NAD(P)H dehydrogenase (quinone): CWI88_14280; NAD(P)H dehydrogenase (quinone): CWI88_19990.
* (S)-2-Acetolactate <=> (R)-Acetoin. (S)-2-Acetolactate <=> (R)-Acetoin + CO2 (R02948, EC 4.1.1.5). Catalysed by acetolactate decarboxylase: budA (CWI88_16645).
* Diacetyl <=> (S)-Acetoin. Diacetyl + NADH + H+ <=> (S)-Acetoin + NAD+ (R09078, EC 1.1.1.304). Catalysed by meso-butanediol dehydrogenase / (S,S)-butanediol dehydrogenase / diacetyl reductase: CWI88_16635.
* L-Valine <=> 3-Methyl-2-oxobutanoic acid. L-Valine + Pyruvate <=> 3-Methyl-2-oxobutanoic acid + L-Alanine (R01215, EC 2.6.1.66). Catalysed by valine--pyruvate aminotransferase: CWI88_00920; alanine-synthesizing transaminase: CWI88_06760.
* 2-Oxoglutarate <=> Succinyl-CoA. 2-Oxoglutarate + CoA + NAD+ <=> Succinyl-CoA + CO2 + NADH + H+ (R08549, EC 1.2.1.105). Catalysed by 2-oxoglutarate dehydrogenase E1 component: CWI88_15835; dihydrolipoyl dehydrogenase: lpdA; 2-oxoglutarate dehydrogenase E2 component (dihydrolipoamide succinyltransferase): CWI88_15830.
* L-Glutamate <=> 2-Oxoglutarate. 2 L-Glutamate + NADP+ <=> L-Glutamine + 2-Oxoglutarate + NADPH + H+ (R00114, EC 1.4.1.13). Catalysed by glutamate synthase (NADPH) large chain: CWI88_02330; glutamate synthase (NADPH) small chain: CWI88_02325.
* L-Glutamate <=> L-Glutamyl 5-phosphate. ATP + L-Glutamate <=> ADP + L-Glutamyl 5-phosphate (R00239, EC 2.7.2.11). Catalysed by glutamate 5-kinase: CWI88_17750.
* L-Glutamate <=> N-Acetyl-L-glutamate. Acetyl-CoA + L-Glutamate <=> CoA + N-Acetyl-L-glutamate (R00259, EC 2.3.1.1). Catalysed by amino-acid N-acetyltransferase: CWI88_04420.
* N-Acetyl-L-glutamate <=> N-Acetyl-L-glutamate 5-phosphate. ATP + N-Acetyl-L-glutamate <=> ADP + N-Acetyl-L-glutamate 5-phosphate (R02649, EC 2.7.2.8). Catalysed by acetylglutamate kinase: argB (CWI88_22135).
* L-Glutamate + L-Aspartate 4-semialdehyde <=> 2-Oxoglutarate + L-2,4-Diaminobutanoate (R06977, EC 2.6.1.76). Catalysed by diaminobutyrate-2-oxoglutarate transaminase: CWI88_07565.
* Links L-2,4-Diaminobutanoate and 1,3-Diaminopropane. L-2,4-Diaminobutanoate <=> 1,3-Diaminopropane + CO2 (R07650, EC 4.1.1.86). Catalysed by L-2,4-diaminobutyrate decarboxylase: CWI88_07560.
* Uroporphyrinogen I <=> Coproporphyrinogen I. Uroporphyrinogen I <=> Coproporphyrinogen I + 4 CO2 (R04972, EC 4.1.1.37). Catalysed by uroporphyrinogen decarboxylase: CWI88_01245.
* Heme <=> Heme O. Heme + H2O + trans,trans-Farnesyl diphosphate <=> Heme O + Diphosphate (R07411, EC 2.5.1.141). Catalysed by heme o synthase: CWI88_17320.
* 3-Phospho-D-glycerate <=> 3-Phospho-D-glyceroyl phosphate. ATP + 3-Phospho-D-glycerate <=> ADP + 3-Phospho-D-glyceroyl phosphate (R01512, EC 2.7.2.3). Catalysed by phosphoglycerate kinase: CWI88_03975.
* 3-Phospho-D-glycerate <=> 3-Phosphonooxypyruvate. 3-Phospho-D-glycerate + NAD+ <=> 3-Phosphonooxypyruvate + NADH + H+ (R01513, EC 1.1.1.95). Catalysed by D-3-phosphoglycerate dehydrogenase / 2-oxoglutarate reductase: CWI88_04015.
* L-Serine <=> Pyruvate. L-Serine <=> Pyruvate + Ammonia (R00220, EC 4.3.1.17, 4.3.1.19). Catalysed by L-serine dehydratase: CWI88_04500, CWI88_09335; threonine dehydratase: CWI88_02845, ilvA (CWI88_22020).
* L-Serine <=> O-Phospho-L-serine. O-Phospho-L-serine + H2O <=> L-Serine + Orthophosphate (R00582, EC 3.1.3.3). Catalysed by phosphoserine phosphatase: serB (CWI88_19010).
* O-Phospho-L-serine <=> 3-Phosphonooxypyruvate. O-Phospho-L-serine + 2-Oxoglutarate <=> 3-Phosphonooxypyruvate + L-Glutamate (R04173, EC 2.6.1.52). Catalysed by phosphoserine aminotransferase: CWI88_14675.
* L-Serine <=> L-Cysteine. L-Serine + Hydrogen sulfide <=> L-Cysteine + H2O (R00891, EC 4.2.1.22). Catalysed by cystathionine beta-synthase: CWI88_12995.
* L-Serine <=> L-Cystathionine. L-Serine + L-Homocysteine <=> L-Cystathionine + H2O (R01290, EC 4.2.1.22). Catalysed by cystathionine beta-synthase: CWI88_12995.
* L-Cystathionine <=> L-Cysteine. L-Cystathionine + H2O <=> L-Cysteine + Ammonia + 2-Oxobutanoate (R01001, EC 4.4.1.1). Catalysed by cystathionine gamma-lyase: CWI88_13000.
* L-Cystathionine <=> L-Homocysteine. L-Cystathionine + H2O <=> L-Homocysteine + Ammonia + Pyruvate (R01286, EC 4.4.1.13). Catalysed by cysteine-S-conjugate beta-lyase: CWI88_03370; cysteine-S-conjugate beta-lyase: CWI88_02740, CWI88_12675.
* L-Homocysteine <=> L-Methionine. 5-Methyltetrahydrofolate + L-Homocysteine <=> Tetrahydrofolate + L-Methionine (R00946, EC 2.1.1.13). Catalysed by 5-methyltetrahydrofolate--homocysteine methyltransferase: CWI88_01320.
* 2-(2'-Methylthio)ethylmalic acid <=> 3-(2'-Methylthio)ethylmalic acid (R08620, EC 4.2.1.170). Catalysed by 3-isopropylmalate/(R)-2-methylmalate dehydratase large subunit: leuC.
* 2-Oxo-5-methylthiopentanoic acid <=> Homomethionine. 2-Oxo-5-methylthiopentanoic acid + L-Amino acid <=> Homomethionine + 2-Oxo acid (R08622, EC 2.6.1.-). Catalysed by branched-chain amino acid aminotransferase: CWI88_22030.
* L-Homocysteine <=> L-Methionine. 5-Methyltetrahydropteroyltri-L-glutamate + L-Homocysteine <=> Tetrahydropteroyltri-L-glutamate + L-Methionine (R04405, EC 2.1.1.14). Catalysed by 5-methyltetrahydropteroyltriglutamate--homocysteine methyltransferase: CWI88_12030, CWI88_21765.
* L-Homocysteine <=> L-Methionine. S-Methyl-L-methionine + L-Homocysteine <=> 2 L-Methionine (R11063, EC 2.1.1.10). Catalysed by homocysteine S-methyltransferase: CWI88_17695.
* D-Glycerate <=> 2-Phospho-D-glycerate. D-Glycerate + ATP <=> 2-Phospho-D-glycerate + ADP (R08572, EC 2.7.1.165). Catalysed by glycerate 2-kinase: CWI88_02820, CWI88_04560.
* 2-Phospho-D-glycerate <=> Phosphoenolpyruvate. 2-Phospho-D-glycerate <=> Phosphoenolpyruvate + H2O (R00658, EC 4.2.1.11). Catalysed by enolase 1/2/3: CWI88_04590.
* 2-Phospho-D-glycerate <=> 3-Phospho-D-glycerate (R01518, EC 5.4.2.11, 5.4.2.12). Catalysed by 2,3-bisphosphoglycerate-dependent phosphoglycerate mutase: CWI88_15680; 2,3-bisphosphoglycerate-independent phosphoglycerate mutase: CWI88_00745; 2,3-bisphosphoglycerate-dependent phosphoglycerate mutase: CWI88_18970.
* Ammonia <=> Carbamoyl phosphate. ATP + Ammonia + HCO3- <=> ADP + Carbamoyl phosphate + H2O (R00150, EC 2.7.2.2). Catalysed by carbamate kinase: CWI88_05110, arcC (CWI88_19640).
* Ammonia <=> L-Glutamine. L-Glutamine + H2O <=> L-Glutamate + Ammonia (R00256, EC 3.5.1.2, 6.3.5.5). Catalysed by glutaminase: CWI88_11640; carbamoyl-phosphate synthase large subunit: carB; carbamoyl-phosphate synthase small subunit: CWI88_18755.
* L-Proline <=> (S)-1-Pyrroline-5-carboxylate. L-Proline + NAD+ <=> (S)-1-Pyrroline-5-carboxylate + NADH + H+ (R01248, EC 1.5.1.2). Catalysed by pyrroline-5-carboxylate reductase: CWI88_10325, CWI88_17590.
* L-Proline <=> (S)-1-Pyrroline-5-carboxylate. L-Proline + NADP+ <=> (S)-1-Pyrroline-5-carboxylate + NADPH + H+ (R01251, EC 1.5.1.2). Catalysed by pyrroline-5-carboxylate reductase: CWI88_10325, CWI88_17590.
* L-Proline <=> (S)-1-Pyrroline-5-carboxylate. L-Proline + Quinone <=> (S)-1-Pyrroline-5-carboxylate + Hydroquinone (R01253, EC 1.5.5.2). Catalysed by RHH-type transcriptional regulator, proline utilization regulon repressor / proline dehydrogenase / delta 1-pyrroline-5-carboxylate dehydrogenase: putA (CWI88_14255).
* ATP + Glycerol <=> ADP + sn-Glycerol 3-phosphate (R00847, EC 2.7.1.30). Catalysed by glycerol kinase: glpK (CWI88_22235).
* ATP + Glycerone <=> ADP + Glycerone phosphate (R01011, EC 2.7.1.29). Catalysed by glycerone kinase: dhaK (CWI88_02350).
* Links D-Glyceraldehyde and D-Glycerate. D-Glyceraldehyde + NAD+ + H2O <=> D-Glycerate + NADH + H+ (R01752, EC 1.2.1.3). Catalysed by aldehyde dehydrogenase (NAD+): CWI88_19370.
* Phosphatidate <=> CDP-diacylglycerol. CDP-diacylglycerol + H2O <=> CMP + Phosphatidate (R01797, EC 3.6.1.26). Catalysed by CDP-diacylglycerol pyrophosphatase: CWI88_22270.
* CDP-diacylglycerol <=> Phosphatidylserine. CDP-diacylglycerol + L-Serine <=> CMP + Phosphatidylserine (R01800, EC 2.7.8.8). Catalysed by CDP-diacylglycerol---serine O-phosphatidyltransferase: CWI88_05615.
* Phosphatidylserine <=> Phosphatidylethanolamine. Phosphatidylserine <=> Phosphatidylethanolamine + CO2 (R02055, EC 4.1.1.65). Catalysed by phosphatidylserine decarboxylase: CWI88_12035, psd (CWI88_20230).
* Phosphatidate <=> CDP-diacylglycerol. CTP + Phosphatidate <=> Diphosphate + CDP-diacylglycerol (R01799, EC 2.7.7.41). Catalysed by phosphatidate cytidylyltransferase: CWI88_18055.
* Phosphatidate <=> 1-Acyl-sn-glycerol 3-phosphate. Phosphatidate + CoA <=> 1-Acyl-sn-glycerol 3-phosphate + Acyl-CoA (R02241, EC 2.3.1.51). Catalysed by 1-acyl-sn-glycerol-3-phosphate acyltransferase: CWI88_03335.
* 1,2-Diacyl-sn-glycerol <=> Phosphatidate. ATP + 1,2-Diacyl-sn-glycerol <=> ADP + Phosphatidate (R02240, EC 2.7.1.107). Catalysed by diacylglycerol kinase (ATP): CWI88_01435.
* Phosphatidylcholine <=> (9Z,12Z,15Z)-Octadecatrienoic acid. Phosphatidylcholine + H2O <=> 1-Acyl-sn-glycero-3-phosphocholine + (9Z,12Z,15Z)-Octadecatrienoic acid (R07859, EC 3.1.1.4). Catalysed by phospholipase A1/A2: CWI88_21815.
* Phosphatidylcholine <=> (9Z,12Z,15Z)-Octadecatrienoic acid. Phosphatidylcholine + H2O <=> 2-Acyl-sn-glycero-3-phosphocholine + (9Z,12Z,15Z)-Octadecatrienoic acid (R07860, EC 3.1.1.32). Catalysed by phospholipase A1/A2: CWI88_21815.
* ADP <=> ATP. ATP + NDP <=> ADP + Nucleoside triphosphate (R00331, EC 2.7.4.6). Catalysed by nucleoside-diphosphate kinase: CWI88_05945.
* L-Glutamate 5-semialdehyde <=> L-Glutamyl 5-phosphate. L-Glutamate 5-semialdehyde + Orthophosphate + NADP+ <=> L-Glutamyl 5-phosphate + NADPH + H+ (R03313, EC 1.2.1.41). Catalysed by glutamate-5-semialdehyde dehydrogenase: proA (CWI88_17745).
* N-Acetyl-L-glutamate 5-semialdehyde <=> N-Acetyl-L-glutamate 5-phosphate. N-Acetyl-L-glutamate 5-semialdehyde + Orthophosphate + NADP+ <=> N-Acetyl-L-glutamate 5-phosphate + NADPH + H+ (R03443, EC 1.2.1.38). Catalysed by N-acetyl-gamma-glutamyl-phosphate reductase: CWI88_22140.

This pathway is Biosynthesis of secondary metabolites - Enterobacter cancerogenus.
KEGG pathway ecan01110
